stearate biosynthesis II (bacteria and plants) in Thalassiosira pseudonana
Subsystem of 16bestgem Thalassiosira pseudonana, a genome-scale metabolic model of Thalassiosira pseudonana. It holds 5 reactions and 30 genes.

1. fatty-acyl-ACP hydrolase (RXN-9548)
   a stearoyl-[acp] + H2O -> stearate + a soluble [acyl-carrier protein] + H+  (cytosol)
   Genes: THAPS_18954

2. fatty-acid--CoA ligase (octadecanoate) (RXN-16380)
   ATP + stearate + CoA -> stearoyl-CoA + AMP + diphosphate  (cytosol)
   Genes: (THAPSDRAFT_3785) or (THAPSDRAFT_11953 and THAPSDRAFT_262242) or (THAPS_263105 and THAPSDRAFT_270334) or (THAPSDRAFT_1880) or (THAPSDRAFT_24510) or (THAPSDRAFT_29867) or (THAPSDRAFT_264051) or (THAPSDRAFT_25042 and THAPSDRAFT_25022) or (THAPSDRAFT_13156) or (THAPSDRAFT_262283)

3. 3-oxo-stearoyl-[acyl-carrier protein] synthase (RXN-9632)
   a palmitoyl-[acp] + a malonyl-[acp] + H+ -> a 3-oxooctadecanoyl-[acp] + CO2 + a soluble [acyl-carrier protein]  (cytosol)
   Genes: (THAPSDRAFT_12152) or (THAPSDRAFT_262879)

4. 3-oxo-stearoyl-[acyl-carrier protein] reductase (RXN-9633)
   H+ + a 3-oxooctadecanoyl-[acp] + NADPH -> a (3R)-3-hydroxyoctadecanoyl-[acp] + NADP+  (cytosol)
   Genes: (THAPSDRAFT_270321 and THAPSDRAFT_3848) or (THAPSDRAFT_32067) or (THAPS_35668) or (THAPSDRAFT_37960 and THAPSDRAFT_38230 and THAPSDRAFT_37376 and THAPSDRAFT_12637 and THAPSDRAFT_33225 and THAPSDRAFT_12645 and THAPSDRAFT_12602) or (THAPSDRAFT_8063) or (THAPSDRAFT_974)

5. 3-hydroxystearoyl-[acyl-carrier protein] dehydratase (RXN-9634)
   a (3R)-3-hydroxyoctadecanoyl-[acp] -> a (2E)-octadec-2-enoyl-[acp] + H2O  (cytosol)
   Genes: THAPSDRAFT_34681

Genes: THAPSDRAFT_3785, THAPSDRAFT_11953, THAPSDRAFT_262242, THAPS_263105, THAPSDRAFT_270334, THAPSDRAFT_1880, THAPSDRAFT_24510, THAPSDRAFT_29867, THAPSDRAFT_264051, THAPSDRAFT_25042, THAPSDRAFT_25022, THAPSDRAFT_13156, THAPSDRAFT_262283, THAPS_18954, THAPSDRAFT_12152, THAPSDRAFT_262879, THAPSDRAFT_270321, THAPSDRAFT_3848, THAPSDRAFT_32067, THAPS_35668, THAPSDRAFT_37960, THAPSDRAFT_38230, THAPSDRAFT_37376, THAPSDRAFT_12637, THAPSDRAFT_33225, THAPSDRAFT_12645, THAPSDRAFT_12602, THAPSDRAFT_8063, THAPSDRAFT_974, THAPSDRAFT_34681